Organism: Bos taurus
Category: Metabolic

## Summary
A triglyceride (TG, triacylglycerol, TAG, or triacylglyceride) is an ester derived from glycerol and three fatty acids. Triglycerides are the main constituents of body fat in humans and other animals, as well as vegetable fat. They are also present in the blood to enable the bidirectional transference of adipose fat and blood glucose from the liver, and are a major component of human skin oils (Wikipedia). De novo biosynthesis of triglycerides is also known as the phosphatidic acid pathway, and it is mainly associated with the liver and adipose tissue. All membrane-localized enzymes are coloured dark green in the image. First, dihydroxyacetone phosphate (or glycerone phosphate) from glycolysis is used by the cytosolic enzyme glycerol-3-phosphate dehydrogenase [NAD(+)] to synthesize sn-glycerol 3-phosphate. Second, the mitochondrial outer membrane enzyme glycerol-3-phosphate acyltransferase esterifies an acyl-group to the sn-1 position of sn-glycerol 3-phosphate to form 1-acyl-sn-glycerol 3-phosphate (lysophosphatidic acid or LPA). The next three steps are localized to the endoplasmic reticulum membrane. The enzyme 1-acyl-sn-glycerol-3-phosphate acyltransferase converts LPA into phosphatidic acid (1,2-diacyl-sn-glycerol 3-phosphate) by esterifying an acyl-group to the sn-2 position of the glycerol backbone. Next, magnesium-dependent phosphatidate phosphatase catalyzes the conversion of phosphatidic acid into diacylglycerol. Last, the enzyme diacylglycerol O-acyltransferase synthesizes triacylglycerol from diacylglycerol and a fatty acyl-CoA.

## Proteins
Glycerol-3-phosphate dehydrogenase [NAD(+)], cytoplasmic (GPD1, Q5EA88); Dihydroxyacetone phosphate acyltransferase (GNPAT, A4IF87); Lipin 1 (LPIN1, E1BPE8); Diacylglycerol O-acyltransferase 1 (DGAT1, Q8MK44); 1-acyl-sn-glycerol-3-phosphate acyltransferase alpha (AGPAT1, Q95JH2)

## Metabolites
Coenzyme A; DG(i-24:0/18:0/0:0); Dihydroxyacetone phosphate; Glycerol 3-phosphate; Hydrogen Ion; Isohexadecanoyl-CoA; Isotetracosanoyl-CoA; LPA(i-24:0/0:0); NAD; NADH; PA(i-24:0/18:0); Phosphate; Stearoyl-CoA; TG(i-24:0/18:0/i-16:0); Water

## Reactions and transport
1. NADH + Dihydroxyacetone phosphate + Hydrogen Ion => NAD + Glycerol 3-phosphate; catalyst: Glycerol-3-phosphate dehydrogenase [NAD(+)], cytoplasmic (GPD1)
2. Isotetracosanoyl-CoA + Glycerol 3-phosphate => Coenzyme A + LPA(i-24:0/0:0); catalyst: Dihydroxyacetone phosphate acyltransferase (GNPAT)
3. Transport: LPA(i-24:0/0:0) [Mitochondrial Outer Membrane] => LPA(i-24:0/0:0) [Endoplasmic Reticulum Membrane]
4. Stearoyl-CoA + LPA(i-24:0/0:0) => Coenzyme A + PA(i-24:0/18:0); catalyst: 1-acyl-sn-glycerol-3-phosphate acyltransferase alpha (AGPAT1)
5. Water + PA(i-24:0/18:0) => DG(i-24:0/18:0/0:0) + Phosphate; catalyst: Lipin 1 (LPIN1)
6. DG(i-24:0/18:0/0:0) + Isohexadecanoyl-CoA => Coenzyme A + TG(i-24:0/18:0/i-16:0); catalyst: Diacylglycerol O-acyltransferase 1 (DGAT1)

## Linked pathways
Glycolysis via Dihydroxyacetone phosphate

Pathway: De Novo Triacylglycerol Biosynthesis TG(i-24:0/18:0/i-16:0) (SMP0111771, PW112814)